A KEGG organism pathway
Organism: Spirosoma linguale (Prokaryotes > Bacteria > Bacteroidota > Spirosoma) (part 2 of 8)
The steps and any description are KEGG's general ones. This genome's genes are matched to them by orthology.

Reaction sequence 7
7. (S)-2-Aceto-2-hydroxybutanoate <=> (R)-3-Hydroxy-3-methyl-2-oxopentanoate (R05069, EC 1.1.1.86). Catalysed by ketol-acid reductoisomerase: Slin_5912.
8. (R)-3-Hydroxy-3-methyl-2-oxopentanoate => (R)-2,3-Dihydroxy-3-methylpentanoate. (R)-2,3-Dihydroxy-3-methylpentanoate + NADP+ <=> (R)-3-Hydroxy-3-methyl-2-oxopentanoate + NADPH + H+ (R05068, EC 1.1.1.86). Catalysed by ketol-acid reductoisomerase: Slin_5912.
9. (R)-2,3-Dihydroxy-3-methylpentanoate <=> (S)-3-Methyl-2-oxopentanoic acid. (R)-2,3-Dihydroxy-3-methylpentanoate <=> (S)-3-Methyl-2-oxopentanoic acid + H2O (R05070, EC 4.2.1.9). Catalysed by dihydroxy-acid dehydratase: Slin_5915.
10. (S)-3-Methyl-2-oxopentanoic acid <=> L-Isoleucine. L-Isoleucine + 2-Oxoglutarate <=> (S)-3-Methyl-2-oxopentanoic acid + L-Glutamate (R02199, EC 2.6.1.42). Catalysed by branched-chain amino acid aminotransferase: Slin_1098, Slin_5563.

Reaction sequence 8
1. 5-Phospho-alpha-D-ribose 1-diphosphate + L-Glutamine <=> 5-Phosphoribosylamine. 5-Phosphoribosylamine + Diphosphate + L-Glutamate <=> L-Glutamine + 5-Phospho-alpha-D-ribose 1-diphosphate + H2O (R01072, EC 2.4.2.14). Catalysed by amidophosphoribosyltransferase: Slin_5971.
2. 5-Phosphoribosylamine <=> 5'-Phosphoribosylglycinamide. ATP + 5-Phosphoribosylamine + Glycine <=> ADP + Orthophosphate + 5'-Phosphoribosylglycinamide (R04144, EC 6.3.4.13). Catalysed by phosphoribosylamine---glycine ligase: Slin_5964.
3. 5'-Phosphoribosylglycinamide <=> 5'-Phosphoribosyl-N-formylglycinamide. 10-Formyltetrahydrofolate + 5'-Phosphoribosylglycinamide <=> Tetrahydrofolate + 5'-Phosphoribosyl-N-formylglycinamide (R04325, EC 2.1.2.2). Catalysed by phosphoribosylglycinamide formyltransferase 1: Slin_4818.
4. 5'-Phosphoribosyl-N-formylglycinamide <=> 2-(Formamido)-N1-(5'-phosphoribosyl)acetamidine. ATP + 5'-Phosphoribosyl-N-formylglycinamide + L-Glutamine + H2O <=> ADP + Orthophosphate + 2-(Formamido)-N1-(5'-phosphoribosyl)acetamidine + L-Glutamate (R04463, EC 6.3.5.3). Catalysed by phosphoribosylformylglycinamidine synthase subunit PurS: Slin_3016; phosphoribosylformylglycinamidine synthase subunit PurQ / glutaminase: Slin_6348; phosphoribosylformylglycinamidine synthase subunit PurL: Slin_2274.
5. 2-(Formamido)-N1-(5'-phosphoribosyl)acetamidine <=> Aminoimidazole ribotide. ATP + 2-(Formamido)-N1-(5'-phosphoribosyl)acetamidine <=> ADP + Orthophosphate + Aminoimidazole ribotide (R04208, EC 6.3.3.1). Catalysed by phosphoribosylformylglycinamidine cyclo-ligase: Slin_6005.
6. Aminoimidazole ribotide <=> 5-Carboxyamino-1-(5-phospho-D-ribosyl)imidazole. ATP + Aminoimidazole ribotide + HCO3- <=> ADP + Orthophosphate + 5-Carboxyamino-1-(5-phospho-D-ribosyl)imidazole (R07404, EC 6.3.4.18). Catalysed by 5-(carboxyamino)imidazole ribonucleotide synthase: Slin_1199.
7. 5-Carboxyamino-1-(5-phospho-D-ribosyl)imidazole <=> 1-(5-Phospho-D-ribosyl)-5-amino-4-imidazolecarboxylate (R07405, EC 5.4.99.18). Catalysed by 5-(carboxyamino)imidazole ribonucleotide mutase: Slin_5995.
8. 1-(5-Phospho-D-ribosyl)-5-amino-4-imidazolecarboxylate <=> 1-(5'-Phosphoribosyl)-5-amino-4-(N-succinocarboxamide)-imidazole. ATP + 1-(5-Phospho-D-ribosyl)-5-amino-4-imidazolecarboxylate + L-Aspartate <=> ADP + Orthophosphate + 1-(5'-Phosphoribosyl)-5-amino-4-(N-succinocarboxamide)-imidazole (R04591, EC 6.3.2.6). Catalysed by phosphoribosylaminoimidazole-succinocarboxamide synthase: Slin_2670.
9. 1-(5'-Phosphoribosyl)-5-amino-4-(N-succinocarboxamide)-imidazole <=> 1-(5'-Phosphoribosyl)-5-amino-4-imidazolecarboxamide. 1-(5'-Phosphoribosyl)-5-amino-4-(N-succinocarboxamide)-imidazole <=> Fumarate + 1-(5'-Phosphoribosyl)-5-amino-4-imidazolecarboxamide (R04559, EC 4.3.2.2). Catalysed by adenylosuccinate lyase: Slin_5955.
10. 1-(5'-Phosphoribosyl)-5-amino-4-imidazolecarboxamide <=> 1-(5'-Phosphoribosyl)-5-formamido-4-imidazolecarboxamide. 10-Formyltetrahydrofolate + 1-(5'-Phosphoribosyl)-5-amino-4-imidazolecarboxamide <=> Tetrahydrofolate + 1-(5'-Phosphoribosyl)-5-formamido-4-imidazolecarboxamide (R04560, EC 2.1.2.3). Catalysed by phosphoribosylaminoimidazolecarboxamide formyltransferase / IMP cyclohydrolase: Slin_5447.
11. 1-(5'-Phosphoribosyl)-5-formamido-4-imidazolecarboxamide <=> IMP. IMP + H2O <=> 1-(5'-Phosphoribosyl)-5-formamido-4-imidazolecarboxamide (R01127, EC 3.5.4.10). Catalysed by phosphoribosylaminoimidazolecarboxamide formyltransferase / IMP cyclohydrolase: Slin_5447.

Reaction sequence 9
1. 5-Phospho-alpha-D-ribose 1-diphosphate <=> 1-(5-Phospho-D-ribosyl)-ATP. 1-(5-Phospho-D-ribosyl)-ATP + Diphosphate <=> ATP + 5-Phospho-alpha-D-ribose 1-diphosphate (R01071, EC 2.4.2.17). Catalysed by ATP phosphoribosyltransferase: Slin_1783.
2. 1-(5-Phospho-D-ribosyl)-ATP <=> Phosphoribosyl-AMP. 1-(5-Phospho-D-ribosyl)-ATP + H2O <=> Phosphoribosyl-AMP + Diphosphate (R04035, EC 3.6.1.31). Catalysed by phosphoribosyl-AMP cyclohydrolase / phosphoribosyl-ATP pyrophosphohydrolase: Slin_5481.
3. Phosphoribosyl-AMP <=> 5-(5-Phospho-D-ribosylaminoformimino)-1-(5-phosphoribosyl)-imidazole-4-carboxamide. Phosphoribosyl-AMP + H2O <=> 5-(5-Phospho-D-ribosylaminoformimino)-1-(5-phosphoribosyl)-imidazole-4-carboxamide (R04037, EC 3.5.4.19). Catalysed by phosphoribosyl-AMP cyclohydrolase / phosphoribosyl-ATP pyrophosphohydrolase: Slin_5481.
4. 5-(5-Phospho-D-ribosylaminoformimino)-1-(5-phosphoribosyl)-imidazole-4-carboxamide <=> N-(5'-Phospho-D-1'-ribulosylformimino)-5-amino-1-(5''-phospho-D-ribosyl)-4-imidazolecarboxamide (R04640, EC 5.3.1.16). Catalysed by phosphoribosylformimino-5-aminoimidazole carboxamide ribotide isomerase: Slin_5534.
5. N-(5'-Phospho-D-1'-ribulosylformimino)-5-amino-1-(5''-phospho-D-ribosyl)-4-imidazolecarboxamide <=> D-erythro-1-(Imidazol-4-yl)glycerol 3-phosphate. N-(5'-Phospho-D-1'-ribulosylformimino)-5-amino-1-(5''-phospho-D-ribosyl)-4-imidazolecarboxamide + L-Glutamine <=> D-erythro-1-(Imidazol-4-yl)glycerol 3-phosphate + 1-(5'-Phosphoribosyl)-5-amino-4-imidazolecarboxamide + L-Glutamate (R04558, EC 4.3.2.10). Catalysed by imidazole glycerol-phosphate synthase subunit HisF: Slin_5537; imidazole glycerol-phosphate synthase subunit HisH: Slin_5533.
6. D-erythro-1-(Imidazol-4-yl)glycerol 3-phosphate <=> 3-(Imidazol-4-yl)-2-oxopropyl phosphate. D-erythro-1-(Imidazol-4-yl)glycerol 3-phosphate <=> 3-(Imidazol-4-yl)-2-oxopropyl phosphate + H2O (R03457, EC 4.2.1.19). Catalysed by imidazoleglycerol-phosphate dehydratase / histidinol-phosphatase: Slin_3446.
7. 3-(Imidazol-4-yl)-2-oxopropyl phosphate <=> L-Histidinol phosphate. L-Histidinol phosphate + 2-Oxoglutarate <=> 3-(Imidazol-4-yl)-2-oxopropyl phosphate + L-Glutamate (R03243, EC 2.6.1.9). Catalysed by histidinol-phosphate aminotransferase: Slin_1795, Slin_3478, Slin_6129.
8. L-Histidinol phosphate <=> L-Histidinol. L-Histidinol phosphate + H2O <=> L-Histidinol + Orthophosphate (R03013, EC 3.1.3.15). Catalysed by imidazoleglycerol-phosphate dehydratase / histidinol-phosphatase: Slin_3446.
9. L-Histidinol <=> L-Histidinal. L-Histidinol + NAD+ <=> L-Histidinal + NADH + H+ (R03012, EC 1.1.1.23). Catalysed by histidinol dehydrogenase: Slin_1784.
10. L-Histidinal <=> L-Histidine. L-Histidinal + H2O + NAD+ <=> L-Histidine + NADH + H+ (R01163, EC 1.1.1.23). Catalysed by histidinol dehydrogenase: Slin_1784.

Reaction sequence 10
1. alpha-D-Glucose <=> alpha-D-Glucose 6-phosphate. ATP + alpha-D-Glucose <=> ADP + alpha-D-Glucose 6-phosphate (R01786, EC 2.7.1.2). Catalysed by glucokinase: Slin_2562, Slin_2646, Slin_5156, Slin_6585.
2. alpha-D-Glucose 6-phosphate <=> D-Fructose 6-phosphate. Reaction R13199 (Slin_0481), as in step 9 of reaction sequence 5.
3. D-Fructose 6-phosphate <=> D-Fructose 1,6-bisphosphate. ATP + D-Fructose 6-phosphate <=> ADP + D-Fructose 1,6-bisphosphate (R00756, EC 2.7.1.11). Catalysed by 6-phosphofructokinase 1: Slin_4275; 6-phosphofructokinase 2: Slin_3541.
4. D-Fructose 1,6-bisphosphate <=> Glycerone phosphate + D-Glyceraldehyde 3-phosphate (R01068, EC 4.1.2.13). Catalysed by fructose-bisphosphate aldolase, class II: Slin_0254.
5. Glycerone phosphate <=> D-Glyceraldehyde 3-phosphate. D-Glyceraldehyde 3-phosphate <=> Glycerone phosphate (R01015, EC 5.3.1.1). Catalysed by triosephosphate isomerase (TIM): Slin_5608.
6. D-Glyceraldehyde 3-phosphate <=> 3-Phospho-D-glyceroyl phosphate. D-Glyceraldehyde 3-phosphate + Orthophosphate + NAD+ <=> 3-Phospho-D-glyceroyl phosphate + NADH + H+ (R01061, EC 1.2.1.12). Catalysed by glyceraldehyde 3-phosphate dehydrogenase (phosphorylating): Slin_1998, Slin_4168.
7. 3-Phospho-D-glyceroyl phosphate <=> 3-Phospho-D-glycerate. ATP + 3-Phospho-D-glycerate <=> ADP + 3-Phospho-D-glyceroyl phosphate (R01512, EC 2.7.2.3). Catalysed by phosphoglycerate kinase: Slin_3127.
8. 3-Phospho-D-glycerate <=> 2-Phospho-D-glycerate. 2-Phospho-D-glycerate <=> 3-Phospho-D-glycerate (R01518, EC 5.4.2.11, 5.4.2.12). Catalysed by 2,3-bisphosphoglycerate-dependent phosphoglycerate mutase: Slin_0578; 2,3-bisphosphoglycerate-independent phosphoglycerate mutase: Slin_5029.
9. 2-Phospho-D-glycerate <=> Phosphoenolpyruvate. 2-Phospho-D-glycerate <=> Phosphoenolpyruvate + H2O (R00658, EC 4.2.1.11). Catalysed by enolase 1/2/3: Slin_5032, Slin_6967.
10. Phosphoenolpyruvate <=> Pyruvate. ATP + Pyruvate <=> ADP + Phosphoenolpyruvate (R00200, EC 2.7.1.40). Catalysed by pyruvate kinase: Slin_4063.

Reaction sequence 11
1. L-Aspartate <=> 4-Phospho-L-aspartate. ATP + L-Aspartate <=> ADP + 4-Phospho-L-aspartate (R00480, EC 2.7.2.4). Catalysed by aspartate kinase: Slin_5565, Slin_5632; bifunctional aspartokinase / homoserine dehydrogenase 1: Slin_4514.
2. 4-Phospho-L-aspartate <=> L-Aspartate 4-semialdehyde. L-Aspartate 4-semialdehyde + Orthophosphate + NADP+ <=> 4-Phospho-L-aspartate + NADPH + H+ (R02291, EC 1.2.1.11). Catalysed by aspartate-semialdehyde dehydrogenase: Slin_5364.
3. L-Aspartate 4-semialdehyde <=> (2S,4S)-4-Hydroxy-2,3,4,5-tetrahydrodipicolinate. L-Aspartate 4-semialdehyde + Pyruvate <=> (2S,4S)-4-Hydroxy-2,3,4,5-tetrahydrodipicolinate + H2O (R10147, EC 4.3.3.7). Catalysed by 4-hydroxy-tetrahydrodipicolinate synthase: Slin_2538, Slin_6589.
4. (2S,4S)-4-Hydroxy-2,3,4,5-tetrahydrodipicolinate <=> 2,3,4,5-Tetrahydrodipicolinate. 2,3,4,5-Tetrahydrodipicolinate + NAD+ + H2O <=> (2S,4S)-4-Hydroxy-2,3,4,5-tetrahydrodipicolinate + NADH + H+ (R04198, EC 1.17.1.8). Catalysed by 4-hydroxy-tetrahydrodipicolinate reductase: Slin_0244. Alternatively: 2,3,4,5-Tetrahydrodipicolinate + NADP+ + H2O <=> (2S,4S)-4-Hydroxy-2,3,4,5-tetrahydrodipicolinate + NADPH + H+ (R04199, EC 1.17.1.8). Catalysed by 4-hydroxy-tetrahydrodipicolinate reductase: Slin_0244.
5. 2,3,4,5-Tetrahydrodipicolinate <=> LL-2,6-Diaminoheptanedioate. LL-2,6-Diaminoheptanedioate + 2-Oxoglutarate <=> 2,3,4,5-Tetrahydrodipicolinate + L-Glutamate + H2O (R07613, EC 2.6.1.83). Catalysed by LL-diaminopimelate aminotransferase: Slin_6544.
6. LL-2,6-Diaminoheptanedioate <=> meso-2,6-Diaminoheptanedioate (R02735, EC 5.1.1.7). Catalysed by diaminopimelate epimerase: Slin_1455.
7. meso-2,6-Diaminoheptanedioate <=> L-Lysine. meso-2,6-Diaminoheptanedioate <=> L-Lysine + CO2 (R00451, EC 4.1.1.20). Catalysed by diaminopimelate decarboxylase: Slin_0227.

Reaction sequence 12
1. ADP <=> dADP. dADP + Thioredoxin disulfide + H2O <=> Thioredoxin + ADP (R02017, EC 1.17.4.1). Catalysed by ribonucleoside-diphosphate reductase alpha chain: Slin_6359; ribonucleoside-diphosphate reductase beta chain: Slin_5045.
2. dADP <=> dATP. ATP + dADP <=> ADP + dATP (R01137, EC 2.7.4.6). Catalysed by nucleoside-diphosphate kinase: Slin_6029.
3. New starting compound: GDP <=> dGDP. dGDP + Thioredoxin disulfide + H2O <=> GDP + Thioredoxin (R02019, EC 1.17.4.1). Catalysed by ribonucleoside-diphosphate reductase alpha chain: Slin_6359; ribonucleoside-diphosphate reductase beta chain: Slin_5045.
4. dGDP <=> dGTP. ATP + dGDP <=> ADP + dGTP (R01857, EC 2.7.4.6). Catalysed by nucleoside-diphosphate kinase: Slin_6029.
5. New starting compound: CDP <=> dCDP. dCDP + Thioredoxin disulfide + H2O <=> Thioredoxin + CDP (R02024, EC 1.17.4.1). Catalysed by ribonucleoside-diphosphate reductase alpha chain: Slin_6359; ribonucleoside-diphosphate reductase beta chain: Slin_5045.
6. dCDP <=> dCTP. ATP + dCDP <=> ADP + dCTP (R02326, EC 2.7.4.6). Catalysed by nucleoside-diphosphate kinase: Slin_6029.
7. New starting compound: UDP <=> dUDP. dUDP + Thioredoxin disulfide + H2O <=> Thioredoxin + UDP (R02018, EC 1.17.4.1). Catalysed by ribonucleoside-diphosphate reductase alpha chain: Slin_6359; ribonucleoside-diphosphate reductase beta chain: Slin_5045.
8. dUDP <=> dUTP. ATP + dUDP <=> ADP + dUTP (R02331, EC 2.7.4.6). Catalysed by nucleoside-diphosphate kinase: Slin_6029.

Reaction sequence 13
1. Chorismate <=> Anthranilate. Chorismate + Ammonia <=> Anthranilate + Pyruvate + H2O (R00985, EC 4.1.3.27). Catalysed by anthranilate synthase component I: Slin_5472; anthranilate synthase component II: Slin_5473. Alternatively: Chorismate + L-Glutamine <=> Anthranilate + Pyruvate + L-Glutamate (R00986, EC 4.1.3.27). Catalysed by anthranilate synthase component I: Slin_5472; anthranilate synthase component II: Slin_5473.
2. Anthranilate <=> N-(5-Phospho-D-ribosyl)anthranilate. N-(5-Phospho-D-ribosyl)anthranilate + Diphosphate <=> Anthranilate + 5-Phospho-alpha-D-ribose 1-diphosphate (R01073, EC 2.4.2.18). Catalysed by anthranilate phosphoribosyltransferase: Slin_5474.
3. N-(5-Phospho-D-ribosyl)anthranilate <=> 1-(2-Carboxyphenylamino)-1-deoxy-D-ribulose 5-phosphate (R03509, EC 5.3.1.24). Catalysed by phosphoribosylanthranilate isomerase: Slin_0371, Slin_0951, Slin_5476.
4. 1-(2-Carboxyphenylamino)-1-deoxy-D-ribulose 5-phosphate <=> Indoleglycerol phosphate. 1-(2-Carboxyphenylamino)-1-deoxy-D-ribulose 5-phosphate <=> Indoleglycerol phosphate + CO2 + H2O (R03508, EC 4.1.1.48). Catalysed by indole-3-glycerol phosphate synthase: Slin_5475.
5. Indoleglycerol phosphate <=> L-Tryptophan. L-Serine + Indoleglycerol phosphate <=> L-Tryptophan + D-Glyceraldehyde 3-phosphate + H2O (R02722, EC 4.2.1.20). Catalysed by tryptophan synthase alpha chain: Slin_5480; tryptophan synthase beta chain: Slin_5479.

Reaction sequence 14
1. L-Aspartate <=> 4-Phospho-L-aspartate. Reaction R00480 (Slin_5565, Slin_5632, Slin_4514), as in step 1 of reaction sequence 11.
2. 4-Phospho-L-aspartate <=> L-Aspartate 4-semialdehyde. Reaction R02291 (Slin_5364), as in step 2 of reaction sequence 11.
3. L-Aspartate 4-semialdehyde <=> L-Homoserine. L-Homoserine + NAD+ <=> L-Aspartate 4-semialdehyde + NADH + H+ (R01773, EC 1.1.1.3). Catalysed by bifunctional aspartokinase / homoserine dehydrogenase 1: Slin_4514. Alternatively: L-Homoserine + NADP+ <=> L-Aspartate 4-semialdehyde + NADPH + H+ (R01775, EC 1.1.1.3). Catalysed by bifunctional aspartokinase / homoserine dehydrogenase 1: Slin_4514.
4. L-Homoserine <=> O-Phospho-L-homoserine. ATP + L-Homoserine <=> ADP + O-Phospho-L-homoserine (R01771, EC 2.7.1.39). Catalysed by homoserine kinase: Slin_6218.
5. O-Phospho-L-homoserine <=> L-Threonine. O-Phospho-L-homoserine + H2O <=> L-Threonine + Orthophosphate (R01466, EC 4.2.3.1). Catalysed by threonine synthase: Slin_5522.

Reaction sequence 15 (genes listed for only part of it)
1. Geranylgeranyl diphosphate <=> Prephytoene diphosphate. 2 Geranylgeranyl diphosphate <=> Diphosphate + Prephytoene diphosphate (R02065, EC 2.5.1.32). Catalysed by 15-cis-phytoene synthase: Slin_5959.
2. Prephytoene diphosphate <=> 15-cis-Phytoene. Prephytoene diphosphate <=> Diphosphate + 15-cis-Phytoene (R04218, EC 2.5.1.32). Catalysed by 15-cis-phytoene synthase: Slin_5959.
3. 15-cis-Phytoene <=> 15,9'-dicis-Phytofluene. Reaction R09653. No gene is listed for this step.
4. 15,9'-dicis-Phytofluene <=> 9,15,9'-tricis-zeta-Carotene. Reaction R09654. No gene is listed for this step.
5. 9,15,9'-tricis-zeta-Carotene <=> 9,9'-dicis-zeta-Carotene. Reaction R09655. No gene is listed for this step.
6. 9,9'-dicis-zeta-Carotene <=> 7,9,9'-tricis-Neurosporene. Reaction R09656. No gene is listed for this step.
7. 7,9,9'-tricis-Neurosporene <=> 7,9,7',9'-tetracis-Lycopene. Reaction R09658. No gene is listed for this step.
8. 7,9,7',9'-tetracis-Lycopene <=> Lycopene. Reaction R07512. No gene is listed for this step.
9. From the product of step 2: 15-cis-Phytoene <=> all-trans-Phytofluene. 15-cis-Phytoene + Acceptor <=> all-trans-Phytofluene + Reduced acceptor (R09692, EC 1.3.99.28, 1.3.99.29, 1.3.99.31). Catalysed by phytoene desaturase: Slin_5960.
10. all-trans-Phytofluene <=> all-trans-zeta-Carotene. all-trans-Phytofluene + Acceptor <=> all-trans-zeta-Carotene + Reduced acceptor (R04787, EC 1.3.99.28, 1.3.99.29, 1.3.99.31). Catalysed by phytoene desaturase: Slin_5960.
11. all-trans-zeta-Carotene <=> all-trans-Neurosporene. all-trans-zeta-Carotene + Reduced acceptor + Oxygen <=> all-trans-Neurosporene + 2 H2O + Acceptor (R04798, EC 1.3.99.26, 1.3.99.28, 1.3.99.31). Catalysed by phytoene desaturase: Slin_5960.
12. all-trans-Neurosporene <=> Lycopene. all-trans-Neurosporene + Reduced acceptor + Oxygen <=> Lycopene + Acceptor + 2 H2O (R04800, EC 1.3.99.26, 1.3.99.31). Catalysed by phytoene desaturase: Slin_5960.

Reaction sequence 16 (genes listed for only part of it)
1. AMP <=> IMP. Reaction R00181. No gene is listed for this step.
2. IMP <=> Inosine. IMP + H2O <=> Inosine + Orthophosphate (R01126, EC 3.1.3.5). Catalysed by 5'-nucleotidase: Slin_4342, Slin_5585; 5'/3'-nucleotidase: Slin_1665.
3. From the substrate of step 1: AMP <=> Adenosine. AMP + H2O <=> Adenosine + Orthophosphate (R00183, EC 3.1.3.5). Catalysed by 5'-nucleotidase: Slin_4342, Slin_5585; 5'/3'-nucleotidase: Slin_1665.
4. Adenosine <=> Inosine. Adenosine + H2O <=> Inosine + Ammonia (R01560, EC 3.5.4.4). Catalysed by purine-nucleoside/S-methyl-5'-thioadenosine phosphorylase / adenosine deaminase: Slin_3530.
5. Inosine <=> Hypoxanthine. Inosine + Orthophosphate <=> Hypoxanthine + alpha-D-Ribose 1-phosphate (R01863, EC 2.4.2.1). Catalysed by purine-nucleoside phosphorylase: Slin_3943; purine-nucleoside/S-methyl-5'-thioadenosine phosphorylase / adenosine deaminase: Slin_3530.
6. Hypoxanthine <=> Xanthine. Hypoxanthine + NAD+ + H2O <=> Xanthine + NADH + H+ (R01768, EC 1.17.1.4). Catalysed by xanthine dehydrogenase YagR molybdenum-binding subunit: Slin_0113, Slin_2184, Slin_2191, Slin_2369, Slin_4033; xanthine dehydrogenase YagS FAD-binding subunit: Slin_0112, Slin_2183, Slin_2190, Slin_2370; xanthine dehydrogenase YagT iron-sulfur-binding subunit: Slin_0111, Slin_2182, Slin_2189, Slin_2371.
7. Xanthine <=> Urate. Xanthine + NAD+ + H2O <=> Urate + NADH + H+ (R02103, EC 1.17.1.4). Catalysed by xanthine dehydrogenase YagR molybdenum-binding subunit: Slin_0113, Slin_2184, Slin_2191, Slin_2369, Slin_4033; xanthine dehydrogenase YagS FAD-binding subunit: Slin_0112, Slin_2183, Slin_2190, Slin_2370; xanthine dehydrogenase YagT iron-sulfur-binding subunit: Slin_0111, Slin_2182, Slin_2189, Slin_2371.

Reaction sequence 17
1. IMP <=> Xanthosine 5'-phosphate. IMP + NAD+ + H2O <=> Xanthosine 5'-phosphate + NADH + H+ (R01130, EC 1.1.1.205). Catalysed by IMP dehydrogenase: Slin_1193.
2. Xanthosine 5'-phosphate <=> GMP. ATP + Xanthosine 5'-phosphate + Ammonia <=> AMP + Diphosphate + GMP (R01230, EC 6.3.5.2). Catalysed by GMP synthase (glutamine-hydrolysing): Slin_2862. Alternatively: ATP + Xanthosine 5'-phosphate + L-Glutamine + H2O <=> AMP + Diphosphate + GMP + L-Glutamate (R01231, EC 6.3.5.2). Catalysed by GMP synthase (glutamine-hydrolysing): Slin_2862.
3. GMP <=> GDP. ATP + GMP <=> ADP + GDP (R00332, EC 2.7.4.8). Catalysed by guanylate kinase: Slin_5548.
4. GDP <=> GTP. ATP + GDP <=> ADP + GTP (R00330, EC 2.7.4.6). Catalysed by nucleoside-diphosphate kinase: Slin_6029.

Reaction sequence 18
1. UMP <=> UDP. ATP + UMP <=> ADP + UDP (R00158, EC 2.7.4.22). Catalysed by uridylate kinase: Slin_2388.
2. UDP <=> UTP. ATP + UDP <=> ADP + UTP (R00156, EC 2.7.4.6). Catalysed by nucleoside-diphosphate kinase: Slin_6029.
3. UTP <=> CTP. ATP + UTP + Ammonia <=> ADP + Orthophosphate + CTP (R00571, EC 6.3.4.2). Catalysed by CTP synthase: Slin_2015. Alternatively: ATP + UTP + L-Glutamine + H2O <=> ADP + Orthophosphate + CTP + L-Glutamate (R00573, EC 6.3.4.2). Catalysed by CTP synthase: Slin_2015.
4. CTP <=> CDP. ATP + CDP <=> ADP + CTP (R00570, EC 2.7.4.6). Catalysed by nucleoside-diphosphate kinase: Slin_6029.

Reaction sequence 19
1. Sedoheptulose 7-phosphate <=> D-glycero-beta-D-manno-Heptose 7-phosphate (R05645, EC 5.3.1.28). Catalysed by D-sedoheptulose 7-phosphate isomerase: Slin_2563, Slin_5851, Slin_6781.
2. D-glycero-beta-D-manno-Heptose 7-phosphate <=> D-glycero-beta-D-manno-Heptose 1,7-bisphosphate. ATP + D-glycero-beta-D-manno-Heptose 7-phosphate <=> ADP + D-glycero-beta-D-manno-Heptose 1,7-bisphosphate (R05646, EC 2.7.1.167). Catalysed by D-glycero-beta-D-manno-heptose-7-phosphate kinase: Slin_6505.
3. D-glycero-beta-D-manno-Heptose 1,7-bisphosphate <=> D-glycero-beta-D-manno-Heptose 1-phosphate. D-glycero-beta-D-manno-Heptose 1,7-bisphosphate + H2O <=> D-glycero-beta-D-manno-Heptose 1-phosphate + Orthophosphate (R05647, EC 3.1.3.82). Catalysed by D-glycero-D-manno-heptose 1,7-bisphosphate phosphatase: Slin_3107, Slin_5528.
4. D-glycero-beta-D-manno-Heptose 1-phosphate <=> ADP-D-glycero-beta-D-manno-heptose. ATP + D-glycero-beta-D-manno-Heptose 1-phosphate <=> Diphosphate + ADP-D-glycero-beta-D-manno-heptose (R05644, EC 2.7.7.70). Catalysed by D-glycero-beta-D-manno-heptose 1-phosphate adenylyltransferase: Slin_3466.
5. ADP-D-glycero-beta-D-manno-heptose <=> ADP-L-glycero-beta-D-manno-heptose (R05176, EC 5.1.3.20). Catalysed by ADP-L-glycero-D-manno-heptose 6-epimerase: Slin_3451.

Reaction sequence 20
1. L-Aspartate <=> Iminoaspartate. L-Aspartate + Oxygen <=> Iminoaspartate + Hydrogen peroxide (R00481, EC 1.4.3.16). Catalysed by L-aspartate oxidase: Slin_5132.
2. Iminoaspartate <=> Quinolinate. Quinolinate + 2 H2O + Orthophosphate <=> Iminoaspartate + Glycerone phosphate (R04292, EC 2.5.1.72). Catalysed by quinolinate synthase: Slin_5129.
3. Quinolinate <=> Nicotinate D-ribonucleotide. Nicotinate D-ribonucleotide + Diphosphate + CO2 <=> Quinolinate + 5-Phospho-alpha-D-ribose 1-diphosphate (R03348, EC 2.4.2.19). Catalysed by nicotinate-nucleotide pyrophosphorylase (carboxylating): Slin_5167.
4. Nicotinate D-ribonucleotide <=> Deamino-NAD+. ATP + Nicotinate D-ribonucleotide <=> Diphosphate + Deamino-NAD+ (R03005, EC 2.7.7.18). Catalysed by nicotinate-nucleotide adenylyltransferase: Slin_5549.
5. Deamino-NAD+ <=> NAD+. ATP + Deamino-NAD+ + L-Glutamine + H2O <=> AMP + Diphosphate + NAD+ + L-Glutamate (R00257, EC 6.3.5.1). Catalysed by NAD+ synthase (glutamine-hydrolysing): Slin_0640, Slin_6745.

Reaction sequence 21
1. L-Valine <=> 3-Methyl-2-oxobutanoic acid. Reaction R01214 (Slin_1098, Slin_5563), as in step 5 of reaction sequence 7.
2. 3-Methyl-2-oxobutanoic acid <=> 2-Dehydropantoate. 5,10-Methylenetetrahydrofolate + 3-Methyl-2-oxobutanoic acid + H2O <=> Tetrahydrofolate + 2-Dehydropantoate (R01226, EC 2.1.2.11). Catalysed by 3-methyl-2-oxobutanoate hydroxymethyltransferase: Slin_4399.
3. 2-Dehydropantoate <=> (R)-Pantoate. (R)-Pantoate + NADP+ <=> 2-Dehydropantoate + NADPH + H+ (R02472, EC 1.1.1.169). Catalysed by 2-dehydropantoate 2-reductase: Slin_2608.
4. New starting compound: L-Aspartate <=> beta-Alanine. L-Aspartate <=> beta-Alanine + CO2 (R00489, EC 4.1.1.11). Catalysed by aspartate 1-decarboxylase: Slin_3464.
5. (R)-Pantoate + beta-Alanine <=> Pantothenate. ATP + (R)-Pantoate + beta-Alanine <=> AMP + Diphosphate + Pantothenate (R02473, EC 6.3.2.1). Catalysed by pantoate--beta-alanine ligase: Slin_4462.

Reaction sequence 22
1. Pantothenate <=> D-4'-Phosphopantothenate. ATP + Pantothenate <=> ADP + D-4'-Phosphopantothenate (R03018, EC 2.7.1.33). Catalysed by type III pantothenate kinase: Slin_1297, Slin_6393.
2. D-4'-Phosphopantothenate <=> (R)-4'-Phosphopantothenoyl-L-cysteine. CTP + D-4'-Phosphopantothenate + L-Cysteine <=> CMP + Diphosphate + (R)-4'-Phosphopantothenoyl-L-cysteine (R04231, EC 6.3.2.5). Catalysed by phosphopantothenoylcysteine decarboxylase / phosphopantothenate---cysteine ligase: Slin_1305.
3. (R)-4'-Phosphopantothenoyl-L-cysteine <=> Pantetheine 4'-phosphate. (R)-4'-Phosphopantothenoyl-L-cysteine <=> Pantetheine 4'-phosphate + CO2 (R03269, EC 4.1.1.36). Catalysed by phosphopantothenoylcysteine decarboxylase / phosphopantothenate---cysteine ligase: Slin_1305.
4. Pantetheine 4'-phosphate <=> Dephospho-CoA. ATP + Pantetheine 4'-phosphate <=> Diphosphate + Dephospho-CoA (R03035, EC 2.7.7.3). Catalysed by pantetheine-phosphate adenylyltransferase: Slin_1465.
5. Dephospho-CoA <=> CoA. ATP + Dephospho-CoA <=> ADP + CoA (R00130, EC 2.7.1.24). Catalysed by dephospho-CoA kinase: Slin_6325.

Reaction sequence 23
1. Pimeloyl-[acyl-carrier protein] <=> 8-Amino-7-oxononanoate. Pimeloyl-[acyl-carrier protein] + L-Alanine <=> 8-Amino-7-oxononanoate + Acyl-carrier protein + CO2 (R10124, EC 2.3.1.47). Catalysed by 8-amino-7-oxononanoate synthase: Slin_5561, Slin_6350.
2. New starting compound: Pimeloyl-CoA <=> 8-Amino-7-oxononanoate. Pimeloyl-CoA + L-Alanine <=> 8-Amino-7-oxononanoate + CoA + CO2 (R03210, EC 2.3.1.47). Catalysed by 8-amino-7-oxononanoate synthase: Slin_5561, Slin_6350.
3. 8-Amino-7-oxononanoate <=> 7,8-Diaminononanoate. S-Adenosyl-L-methionine + 8-Amino-7-oxononanoate <=> S-Adenosyl-4-methylthio-2-oxobutanoate + 7,8-Diaminononanoate (R03231, EC 2.6.1.62). Catalysed by adenosylmethionine---8-amino-7-oxononanoate aminotransferase: Slin_5888.
4. 7,8-Diaminononanoate <=> Dethiobiotin. ATP + 7,8-Diaminononanoate + CO2 <=> ADP + Orthophosphate + Dethiobiotin (R03182, EC 6.3.3.3). Catalysed by dethiobiotin synthetase: Slin_5562.
5. Dethiobiotin <=> Biotin. Dethiobiotin + Sulfur donor + 2 S-Adenosyl-L-methionine + 2 e- + 2 H+ <=> Biotin + 2 L-Methionine + 2 5'-Deoxyadenosine (R01078, EC 2.8.1.6). Catalysed by biotin synthase: Slin_2405.

Reaction sequence 24
1. D-Galacturonate <=> D-Tagaturonate (R01983, EC 5.3.1.12). Catalysed by glucuronate isomerase: Slin_1060, Slin_4786.
2. D-Tagaturonate <=> D-Altronate. D-Altronate + NAD+ <=> D-Tagaturonate + NADH + H+ (R02555, EC 1.1.1.58). Catalysed by tagaturonate reductase: Slin_1056, Slin_1247.
3. D-Altronate <=> 2-Dehydro-3-deoxy-D-gluconate. D-Altronate <=> 2-Dehydro-3-deoxy-D-gluconate + H2O (R01540, EC 4.2.1.7). Catalysed by altronate hydrolase: Slin_0416, Slin_4785.
4. 2-Dehydro-3-deoxy-D-gluconate <=> 2-Dehydro-3-deoxy-6-phospho-D-gluconate. ATP + 2-Dehydro-3-deoxy-D-gluconate <=> ADP + 2-Dehydro-3-deoxy-6-phospho-D-gluconate (R01541, EC 2.7.1.45). Catalysed by 2-dehydro-3-deoxygluconokinase: Slin_1057, Slin_1246.
5. 2-Dehydro-3-deoxy-6-phospho-D-gluconate <=> Pyruvate + D-Glyceraldehyde 3-phosphate. 2-Dehydro-3-deoxy-6-phospho-D-gluconate <=> D-Glyceraldehyde 3-phosphate + Pyruvate (R05605, EC 4.1.2.14). Catalysed by 2-dehydro-3-deoxyphosphogluconate aldolase / (4S)-4-hydroxy-2-oxoglutarate aldolase: Slin_1245, Slin_3955.

Reaction sequence 25
1. IMP <=> N6-(1,2-Dicarboxyethyl)-AMP. GTP + IMP + L-Aspartate <=> GDP + Orthophosphate + N6-(1,2-Dicarboxyethyl)-AMP (R01135, EC 6.3.4.4). Catalysed by adenylosuccinate synthase: Slin_1608.
2. N6-(1,2-Dicarboxyethyl)-AMP <=> AMP. N6-(1,2-Dicarboxyethyl)-AMP <=> Fumarate + AMP (R01083, EC 4.3.2.2). Catalysed by adenylosuccinate lyase: Slin_5955.
3. AMP <=> ADP. ATP + AMP <=> 2 ADP (R00127, EC 2.7.4.3). Catalysed by adenylate kinase: Slin_5094.
4. ADP <=> ATP. ATP + NDP <=> ADP + Nucleoside triphosphate (R00331, EC 2.7.4.6). Catalysed by nucleoside-diphosphate kinase: Slin_6029.

Reaction sequence 26
1. D-Ribulose 5-phosphate <=> D-Arabinose 5-phosphate. D-Arabinose 5-phosphate <=> D-Ribulose 5-phosphate (R01530, EC 5.3.1.13). Catalysed by arabinose-5-phosphate isomerase: Slin_5962.
2. D-Arabinose 5-phosphate <=> 3-Deoxy-D-manno-octulosonate 8-phosphate. 3-Deoxy-D-manno-octulosonate 8-phosphate + Orthophosphate <=> Phosphoenolpyruvate + D-Arabinose 5-phosphate + H2O (R03254, EC 2.5.1.55). Catalysed by 2-dehydro-3-deoxyphosphooctonate aldolase (KDO 8-P synthase): Slin_2802.
3. 3-Deoxy-D-manno-octulosonate 8-phosphate <=> 3-Deoxy-D-manno-octulosonate. 3-Deoxy-D-manno-octulosonate 8-phosphate + H2O <=> 3-Deoxy-D-manno-octulosonate + Orthophosphate (R03350, EC 3.1.3.45). Catalysed by 3-deoxy-D-manno-octulosonate 8-phosphate phosphatase (KDO 8-P phosphatase): Slin_2801, Slin_5889.
4. 3-Deoxy-D-manno-octulosonate <=> CMP-3-deoxy-D-manno-octulosonate. CTP + 3-Deoxy-D-manno-octulosonate <=> Diphosphate + CMP-3-deoxy-D-manno-octulosonate (R03351, EC 2.7.7.38). Catalysed by 3-deoxy-manno-octulosonate cytidylyltransferase (CMP-KDO synthetase): Slin_2800.

Reaction sequence 27
1. Sulfate <=> Adenylyl sulfate. ATP + Sulfate <=> Diphosphate + Adenylyl sulfate (R00529, EC 2.7.7.4). Catalysed by sulfate adenylyltransferase subunit 1: Slin_1693; sulfate adenylyltransferase subunit 2: Slin_1696.
2. Adenylyl sulfate <=> 3'-Phosphoadenylyl sulfate. ATP + Adenylyl sulfate <=> ADP + 3'-Phosphoadenylyl sulfate (R00509, EC 2.7.1.25). Catalysed by adenylylsulfate kinase: Slin_5380.
3. 3'-Phosphoadenylyl sulfate <=> Sulfite. Thioredoxin + 3'-Phosphoadenylyl sulfate <=> Thioredoxin disulfide + Sulfite + Adenosine 3',5'-bisphosphate (R02021, EC 1.8.4.8). Catalysed by phosphoadenosine phosphosulfate reductase: Slin_1697.
4. Sulfite <=> Hydrogen sulfide. Hydrogen sulfide + 6 Oxidized ferredoxin + 3 H2O <=> Sulfite + 6 Reduced ferredoxin + 6 H+ (R00859, EC 1.8.7.1). Catalysed by sulfite reductase (ferredoxin): Slin_2051.

Reaction sequence 28
1. Pyruvate <=> (R)-2-Methylmalate. Acetyl-CoA + Pyruvate + H2O <=> (R)-2-Methylmalate + CoA (R07399, EC 2.3.3.21). Catalysed by (R)-citramalate synthase: Slin_5900.
2. (R)-2-Methylmalate <=> 2-Methylmaleate. (R)-2-Methylmalate <=> 2-Methylmaleate + H2O (R03896, EC 4.2.1.35). Catalysed by 3-isopropylmalate/(R)-2-methylmalate dehydratase large subunit: Slin_5902; 3-isopropylmalate/(R)-2-methylmalate dehydratase small subunit: Slin_5901.

This pathway is Metabolic pathways - Spirosoma linguale.
KEGG pathway sli01100
